Protein Acetylation and Deacetylation in Bacteria|Methylcitrate cycle|Ketoisovalerate oxidoreductase|Pyruvate metabolism II: acetyl-CoA, acetogenesis from pyruvate in an organism or community that the file does not name
Subsystem of AAA278O22Balanced (celawson87/reverseEcology), a genome-scale metabolic model of an organism or community that the file does not name. It holds 3 reactions and 1 gene.

1. Acetate:CoA ligase (AMP-forming) (rxn00175), EC 6.2.1.1
   ATP + CoA + H+ + Acetate <-> Acetyl-CoA + PPi + AMP  (cytoplasm)
   Genes: kb|g.236177.CDS.277

2. Propanoate:CoA ligase (AMP-forming) (rxn00986), EC 6.2.1.1, 6.2.1.17
   ATP + H+ + Propionate -> PPi + Propionyladenylate  (cytoplasm)
   Genes: kb|g.236177.CDS.277

3. Propinol adenylate:CoA ligase (AMP-forming) (rxn00675), EC 6.2.1.1, 6.2.1.17
   CoA + Propionyladenylate -> Propionyl-CoA + AMP  (cytoplasm)
   Genes: kb|g.236177.CDS.277